PJ (cumbof/muODE): dTDP-L-rhamnose biosynthesis
Organism: an organism or community that the file does not name
10 reactions and 5 genes.

1. alpha-D-Glucose 1-phosphate 1,6-phosphomutase (rxn00704_c0), EC 5.4.2.2
   Glucose-1-phosphate ⇌ D-glucose-6-phosphate  (cytosol)
   Genes: CP102285_1_363
   KEGG R08639; MetaNetX MNXR102548

2. D-Ribose 1,5-phosphomutase (rxn00778_c0), EC 5.4.2.2
   Ribose 1-phosphate ⇌ ribose-5-phosphate  (cytosol)
   Genes: CP102285_1_363
   MetaNetX MNXR106810

3. dTTP:alpha-D-glucose-1-phosphate thymidylyltransferase (rxn01675_c0), EC 2.7.7.24
   Glucose-1-phosphate + TTP ⇌ PPi + dTDPglucose  (cytosol)
   Genes: CP102285_1_634
   KEGG R02328; MetaNetX MNXR99846

4. dTDPglucose 4,6-hydro-lyase (rxn01997_c0), EC 4.2.1.46
   dTDPglucose → H2O + dTDP-4-oxo-6-deoxy-D-glucose  (cytosol)
   Genes: CP102285_1_741
   KEGG R06513; MetaNetX MNXR104761

5. dTDP-4-dehydro-6-deoxy-D-glucose 3,5-epimerase (rxn02000_c0), EC 5.1.3.13
   dTDP-4-oxo-6-deoxy-D-glucose ⇌ dTDP-4-oxo-L-rhamnose  (cytosol)
   Genes: CP102285_1_740
   KEGG R06514; MetaNetX MNXR104759

6. dTDP-6-deoxy-L-mannose:NADP+ 4-oxidoreductase (rxn02003_c0), EC 1.1.1.133
   NADP + dTDP-rhamnose ⇌ H+ + NADPH + dTDP-4-oxo-L-rhamnose  (cytosol)
   Genes: CP102285_1_2706
   KEGG R02777; MetaNetX MNXR104760

7. alpha-D-Hexose 1-phosphate 1,6-phosphomutase (rxn02379_c0), EC 5.4.2.2
   alpha-D-Hexose 1-phosphate ⇌ alpha-D-Hexose 6-phosphate  (cytosol)
   Genes: CP102285_1_363
   KEGG R03319; MetaNetX MNXR108091

8. dTDP-6-deoxy-L-mannose:NADP+ 4-oxidoreductase (rxn03269_c0), EC 1.1.1.133
   NADP + GDP-L-rhamnose ⇌ H+ + NADPH + GDP-4-oxo-L-rhamnose  (cytosol)
   Genes: CP102285_1_2706

9. alpha-D-glucose 1,6-phosphomutase (rxn12204_c0), EC 5.4.2.2
   Glucose-1-phosphate ⇌ beta-D-Glucose 6-phosphate  (cytosol)
   Genes: CP102285_1_363

10. D-Ribose 1,5-phosphomutase (rxn15115_c0), EC 5.4.2.2
   Ribose 1-phosphate ⇌ alpha-D-Ribose 5-phosphate  (cytosol)
   Genes: CP102285_1_363

Genes: CP102285_1_363, CP102285_1_634, CP102285_1_741, CP102285_1_740, CP102285_1_2706